One subsystem of Lactobacillus johnsonii strain 987_LJOH (Tjmoutinho/Lactobacillus), a genome-scale metabolic model of Lactobacillus johnsonii: 6 reactions and 9 genes.
The model file names no subsystems; reactions are grouped by the subsystem or pathway that their identifiers have in BiGG, VMH, KEGG or MetaCyc, so a group may be only a fragment of its pathway.

reaction | equation | compartment | EC | gene rule | PMID
(S)-2-Methyl-3-oxopropanoyl-CoA:pyruvate carboxyltransferase | Pyruvate + D-methylmalonyl-CoA ⇌ Oxaloacetate + Propionyl-CoA | cytosol | 2.1.3.1 | 33959_._146_._peg_._1427 | -
Malonyl-CoA:pyruvate carboxytransferase | Pyruvate + Malonyl-CoA ⇌ Acetyl-CoA + Oxaloacetate | cytosol | 2.1.3.1 | 33959_._146_._peg_._1427 | -
propanoyl-CoA:phosphate propanoyltransferase | Phosphate + Propionyl-CoA ⇌ CoA + Propionyl phosphate | cytosol | 2.3.1.-, 2.3.1.222, 2.3.1.8 | 33959_._146_._peg_._967 | -
ATP:propanoate phosphotransferase | ATP + Propionate ⇌ ADP + Propionyl phosphate | cytosol | 2.7.2.1, 2.7.2.15 | 33959_._146_._peg_._73 or 33959_._146_._peg_._997 | -
3-oxopropanoate:NADP+ oxidoreductase (CoA-malonylating) | NADP + CoA + 3-Oxopropanoate ⇌ NADPH + H+ + Malonyl-CoA | cytosol | 1.2.1.-, 1.2.1.18, 1.2.1.75 | 33959_._146_._peg_._1440 | -
2-Hydroxybutyrate:NAD+ oxidoreductase | NAD + 2-Hydroxybutyrate ⇌ NADH + H+ + 2-Oxobutyrate | cytosol | 1.1.1.27 | 33959_._146_._peg_._1377 or 33959_._146_._peg_._272 or 33959_._146_._peg_._463 or 33959_._146_._peg_._901 | -

Subsystem: Propanoate metabolism